One subsystem of Escherichia coli (SysBioChalmers/MESBcourse), a genome-scale metabolic model of Escherichia coli: 226 reactions and 191 genes (part 1 of 2).

reaction | equation | compartment | EC | gene rule | PMID
acyl-carrier protein synthase | apoprotein + Coenzyme A -> acyl carrier protein + H+ + Adenosine 3',5'-bisphosphate | cytoplasm | 2.7.8.7 | ECD_03324 or ECD_02457 | -
4-amino-4-deoxychorismate synthase | chorismate + L-Glutamine -> 4-amino-4-deoxychorismate + L-Glutamate | cytoplasm | 2.6.1.85 | ECD_03211 and ECD_01782 | -
4-aminobenzoate synthase | 4-amino-4-deoxychorismate -> 4-Aminobenzoate + H+ + Pyruvate | cytoplasm | 4.1.3.38 | ECD_01092 | -
dihydropteroate synthase | 4-Aminobenzoate + 6-hydroxymethyl-dihydropterin pyrophosphate -> Dihydropteroate + Diphosphate | cytoplasm | 2.5.1.15 | ECD_03042 | -
dihydrofolate synthase | ATP + Dihydropteroate + L-Glutamate -> ADP + 7,8-Dihydrofolate + H+ + Phosphate | cytoplasm | 6.3.2.12, 6.3.2.17 | ECD_02240 | -
dihydrofolate reductase | 7,8-Dihydrofolate + H+ + Nicotinamide adenine dinucleotide phosphate - reduced <-> Nicotinamide adenine dinucleotide phosphate + 5,6,7,8-Tetrahydrofolate | cytoplasm | 1.5.1.3 | ECD_01575 or ECD_00052 | -
1-deoxy-D-xylulose 5-phosphate synthase | Glyceraldehyde 3-phosphate + H+ + Pyruvate -> CO2 + 1-deoxy-D-xylulose 5-phosphate | cytoplasm | 2.2.1.7 | ECD_00368 | -
1-deoxy-D-xylulose reductoisomerase | 1-deoxy-D-xylulose 5-phosphate + H+ + Nicotinamide adenine dinucleotide phosphate - reduced -> 2-C-methyl-D-erythritol 4-phosphate + Nicotinamide adenine dinucleotide phosphate | cytoplasm | 1.1.1.267 | ECD_00171 | -
2-C-methyl-D-erythritol 4-phosphate cytidylyltransferase | 2-C-methyl-D-erythritol 4-phosphate + CTP + H+ -> 4-(cytidine 5'-diphospho)-2-C-methyl-D-erythritol + Diphosphate | cytoplasm | 2.7.7.60 | ECD_02597 | -
4-(cytidine 5'-diphospho)-2-C-methyl-D-erythritol kinase | 4-(cytidine 5'-diphospho)-2-C-methyl-D-erythritol + ATP -> 2-phospho-4-(cytidine 5'-diphospho)-2-C-methyl-D-erythritol + ADP + H+ | cytoplasm | 2.7.1.148 | ECD_01183 | -
2-C-methyl-D-erythritol 2,4-cyclodiphosphate synthase | 2-phospho-4-(cytidine 5'-diphospho)-2-C-methyl-D-erythritol -> 2-C-methyl-D-erythritol 2,4-cyclodiphosphate + CMP | cytoplasm | 4.6.1.12 | ECD_02596 | -
2C methyl D erythritol 2 4 cyclodiphosphate dehydratase | 2-C-methyl-D-erythritol 2,4-cyclodiphosphate + Nicotinamide adenine dinucleotide - reduced -> 1-hydroxy-2-methyl-2-(E)-butenyl 4-diphosphate + H2O + Nicotinamide adenine dinucleotide | cytoplasm | - | ECBD_1171 | -
1-hydroxy-2-methyl-2-(E)-butenyl 4-diphosphate reductase (dmpp) | 1-hydroxy-2-methyl-2-(E)-butenyl 4-diphosphate + H+ + Nicotinamide adenine dinucleotide - reduced -> Dimethylallyl diphosphate + H2O + Nicotinamide adenine dinucleotide | cytoplasm | 1.17.1.2 | ECD_00033 | -
dimethylallyltranstransferase | Dimethylallyl diphosphate + Isopentenyl diphosphate -> Geranyl diphosphate + Diphosphate | cytoplasm | 2.5.1.1 | ECD_00369 | -
geranyltranstransferase | Geranyl diphosphate + Isopentenyl diphosphate -> Farnesyl diphosphate + Diphosphate | cytoplasm | 2.5.1.10 | ECD_00369 | -
Heme O synthase | Farnesyl diphosphate + H2O + Protoheme -> Heme O + Diphosphate | cytoplasm | 2.5.1.- | ECD_00379 | -
Octaprenyl pyrophosphate synthase | Farnesyl diphosphate + 5 Isopentenyl diphosphate -> all-trans-Octaprenyl diphosphate + 5 Diphosphate | cytoplasm | 2.5.1.90 | ECD_03052 | -
1,4-dihydroxy-2-naphthoate octaprenyltransferase | 1,4-Dihydroxy-2-naphthoate + H+ + all-trans-Octaprenyl diphosphate -> 2-Demethylmenaquinol 8 + CO2 + Diphosphate | cytoplasm | 2.5.1.74 | ECD_03815 | -
S-adenosylmethione:2-demthylmenaquinole methyltransferase (menaquinone 8) | 2-Demethylmenaquinol 8 + S-Adenosyl-L-methionine -> S-Adenosyl-L-homocysteine + H+ + Menaquinol 8 | cytoplasm | 2.1.1.163 | ECD_03726 | -
Hydroxybenzoate octaprenyltransferase | 4-Hydroxybenzoate + all-trans-Octaprenyl diphosphate -> 3-Octaprenyl-4-hydroxybenzoate + Diphosphate | cytoplasm | 2.5.1.39 | ECD_03912 | -
Octaprenyl-hydroxybenzoate decarboxylase | 3-Octaprenyl-4-hydroxybenzoate + H+ -> 2-Octaprenylphenol + CO2 | cytoplasm | 4.1.1.98 | ECD_03734 and ECD_02236 | -
2-Octaprenylphenol hydroxylase | 2-Octaprenylphenol + 0.5 O2 -> 2-Octaprenyl-6-hydroxyphenol | cytoplasm | - | ECD_03728 | -
2-octaprenyl-6-hydroxyphenol methylase | 2-Octaprenyl-6-hydroxyphenol + S-Adenosyl-L-methionine -> 2-Octaprenyl-6-methoxyphenol + S-Adenosyl-L-homocysteine + H+ | cytoplasm | 2.1.1.222 | ECD_02158 | -
2-octaprenyl-6-methoxyphenol hydroxylase | 2-Octaprenyl-6-methoxyphenol + 0.5 O2 -> 2-Octaprenyl-6-methoxy-1,4-benzoquinol | cytoplasm | - | ECD_02739 | -
2-Octaprenyl-6-methoxy-benzoquinol methylase | 2-Octaprenyl-6-methoxy-1,4-benzoquinol + S-Adenosyl-L-methionine -> 2-Octaprenyl-3-methyl-6-methoxy- 1,4-benzoquinol + S-Adenosyl-L-homocysteine + H+ | cytoplasm | 2.1.1.201 | ECD_03726 | -
2-Octaprenyl-3-methyl-6-methoxy-1,4-benzoquinol hydroxylase | 2-Octaprenyl-3-methyl-6-methoxy- 1,4-benzoquinol + 0.5 O2 -> 2-Octaprenyl-3-methyl-5-hydroxy-6-methoxy-1,4-benzoquinol | cytoplasm | - | ECD_00630 | -
3-Dimethylubiquinonol 3-methyltransferase | 2-Octaprenyl-3-methyl-5-hydroxy-6-methoxy-1,4-benzoquinol + S-Adenosyl-L-methionine -> S-Adenosyl-L-homocysteine + H+ + Ubiquinol-8 | cytoplasm | 2.1.1.64 | ECD_02158 | -
2-Octaprenyl-3-methyl-6-methoxy-1,4-benzoquinol hydroxylase (anaerobic) | 2-Octaprenyl-3-methyl-6-methoxy- 1,4-benzoquinol + 2 ATP + 3 H2O + Nicotinamide adenine dinucleotide -> 2-Octaprenyl-3-methyl-5-hydroxy-6-methoxy-1,4-benzoquinol + 2 ADP + 3 H+ + Nicotinamide adenine dinucleotide - reduced + 2 Phosphate | cytoplasm | - | - | -
2-octaprenyl-6-methoxyphenol hydroxylase (anaerobic) | 2-Octaprenyl-6-methoxyphenol + 2 ATP + 3 H2O + Nicotinamide adenine dinucleotide -> 2-Octaprenyl-6-methoxy-1,4-benzoquinol + 2 ADP + 3 H+ + Nicotinamide adenine dinucleotide - reduced + 2 Phosphate | cytoplasm | - | - | -
2-Octaprenylphenol hydroxylase (anaerobic) | 2-Octaprenylphenol + 2 ATP + 3 H2O + Nicotinamide adenine dinucleotide -> 2-Octaprenyl-6-hydroxyphenol + 2 ADP + 3 H+ + Nicotinamide adenine dinucleotide - reduced + 2 Phosphate | cytoplasm | - | - | -
Undecaprenyl diphosphate synthase | Farnesyl diphosphate + 8 Isopentenyl diphosphate -> 8 Diphosphate + Undecaprenyl diphosphate | cytoplasm | 2.5.1, 2.5.1.31, 2.5.1. | ECD_00172 | -
isopentenyl-diphosphate D-isomerase | Isopentenyl diphosphate <-> Dimethylallyl diphosphate | cytoplasm | 5.3.3.2 | ECD_02721 | -
1-hydroxy-2-methyl-2-(E)-butenyl 4-diphosphate reductase (ipdp) | 1-hydroxy-2-methyl-2-(E)-butenyl 4-diphosphate + H+ + Nicotinamide adenine dinucleotide - reduced -> H2O + Isopentenyl diphosphate + Nicotinamide adenine dinucleotide | cytoplasm | 1.17.1.2 | ECD_00033 | -
2C-methyl-D-erythritol 2,4 cyclodiphosphate dehydratase | 2-C-methyl-D-erythritol 2,4-cyclodiphosphate + 2 Flavodoxin reduced + H+ -> 2 flavodoxin semi oxidized + 1-hydroxy-2-methyl-2-(E)-butenyl 4-diphosphate + H2O | cytoplasm | - | (ECD_02727 and ECD_02407) or (ECD_00641 and ECD_02407) | -
Pyridoxine 5'-phosphate synthase | 1-deoxy-D-xylulose 5-phosphate + Nicotinamide adenine dinucleotide + O-Phospho-4-hydroxy-L-threonine -> CO2 + 2 H2O + H+ + Nicotinamide adenine dinucleotide - reduced + Pyridoxine 5'-phosphate + Phosphate | cytoplasm | - | ECD_00056 and ECD_02458 | -
pyridoxine 5'-phosphate oxidase (anaerboic | Nicotinamide adenine dinucleotide + Pyridoxine 5'-phosphate -> H+ + Nicotinamide adenine dinucleotide - reduced + Pyridoxal 5'-phosphate | cytoplasm | - | - | -
D-alanine transaminase | D-Alanine + Pyridoxal 5'-phosphate -> Pyridoxamine 5'-phosphate + Pyruvate | cytoplasm | - | ECD_02443 or ECD_00875 | -
hypothetical enyme | H2O + Pyridoxamine 5'-phosphate -> Phosphate + Pyridoxamine | cytoplasm | 3.1.3.74 | - | -
pyridoxamine kinase | ATP + Pyridoxamine -> ADP + H+ + Pyridoxamine 5'-phosphate | cytoplasm | 2.7.1.35 | ECD_02318 | -
pyridoxamine 5'-phosphate oxidase | H2O + O2 + Pyridoxamine 5'-phosphate -> Hydrogen peroxide + Ammonium + Pyridoxal 5'-phosphate | cytoplasm | 1.4.3.5 | ECD_01608 | -
alanine transaminase | L-Alanine + Pyridoxal 5'-phosphate -> Pyridoxamine 5'-phosphate + Pyruvate | cytoplasm | - | ECD_00875 or ECD_02443 | -
Pyridoxal 5-phosphate phosphatase | H2O + Pyridoxal 5'-phosphate -> Phosphate + Pyridoxal | cytoplasm | 3.1.3.74 | ECD_00398 or ECD_03705 | -
pyridoxal kinase | ATP + Pyridoxal -> ADP + H+ + Pyridoxal 5'-phosphate | cytoplasm | 2.7.1.35 | ECD_01606 or ECD_02318 | -
pyridoxine 5'-phosphate oxidase | O2 + Pyridoxine 5'-phosphate -> Hydrogen peroxide + Pyridoxal 5'-phosphate | cytoplasm | 1.4.3.5 | ECD_01608 | -
Pyridoxine 5 phosphate phosphatase | H2O + Pyridoxine 5'-phosphate -> Phosphate + Pyridoxine | cytoplasm | 3.1.3.74 | - | -
pyridoxine kinase | ATP + Pyridoxine -> ADP + H+ + Pyridoxine 5'-phosphate | cytoplasm | 2.7.1.35 | ECD_02318 | -
thiazole phosphate synthesis | ATP + L-Cysteine + 1-deoxy-D-xylulose 5-phosphate + L-Tyrosine -> 4-Hydroxy-benzyl-alcohol + 4-Methyl-5-(2-phosphoethyl)-thiazole + L-Alanine + AMP + CO2 + H2O + H+ + Diphosphate | cytoplasm | - | ECBD_1154 and ECBD_4040 and ECBD_4043 and ECBD_4042 and ECBD_3238 and ECBD_4041 | -
thiamine-phosphate diphosphorylase | 2-Methyl-4-amino-5-hydroxymethylpyrimidine diphosphate + 4-Methyl-5-(2-phosphoethyl)-thiazole + H+ -> Diphosphate + Thiamin monophosphate | cytoplasm | 2.5.1.3 | ECD_03870 | -
thiamine-phosphate kinase | ATP + Thiamin monophosphate -> ADP + Thiamine diphosphate | cytoplasm | 2.7.4.16 | ECD_00365 | -
thiamin pyrophosphatase | H2O + Thiamine diphosphate -> H+ + Phosphate + Thiamin monophosphate | cytoplasm | 3.6.1, 3.6.1.-, 3.6.1.15 | ECD_01132 | -
ThDP adenylyl transferase | ADP + H+ + Thiamine diphosphate -> adenosine thiamine triphosphate + Phosphate | cytoplasm | 2.7.7 | - | -
8-amino-7-oxononanoate synthase | L-Alanine + Pimeloyl-[acyl-carrier protein] -> 8-Amino-7-oxononanoate + acyl carrier protein + CO2 | cytoplasm | 2.3.1.47 | ECD_00743 | -
adenosylmethionine-8-amino-7-oxononanoate transaminase | 8-Amino-7-oxononanoate + S-Adenosyl-L-methionine <-> S-Adenosyl-4-methylthio-2-oxobutanoate + 7,8-Diaminononanoate | cytoplasm | 2.6.1.62 | ECD_00741 | -
dethiobiotin synthase | ATP + CO2 + 7,8-Diaminononanoate -> ADP + Dethiobiotin + 3 H+ + Phosphate | cytoplasm | 6.3.3.3 | ECD_00745 | -
Biotin synthase | [2Fe-2S] iron-sulfur cluster + S-Adenosyl-L-methionine + Dethiobiotin -> [2Fe-1S] desulfurated iron-sulfur cluster + Biotin + 5'-Deoxyadenosine + H+ + L-Methionine | cytoplasm | - | ECD_00742 | -
ISC [2Fe-2S] regeneration | [2Fe-1S] desulfurated iron-sulfur cluster + IscS with bound sulfur + IscU scaffold protein -> 4 H+ + IscS sulfur acceptor protein + IscU with bound [2Fe-2S] cluster | cytoplasm | - | ECD_02422 and ECD_02421 | -
ISC Cysteine desulfuration | L-Cysteine + IscS sulfur acceptor protein -> L-Alanine + IscS with bound sulfur | cytoplasm | - | ECD_02422 | -
ISC [2Fe-2S] Synthesis | Flavin adenine dinucleotide reduced + 2 Fe2+ + 2 IscS with bound sulfur + IscU scaffold protein -> Flavin adenine dinucleotide oxidized + 6 H+ + 2 IscS sulfur acceptor protein + IscU with bound [2Fe-2S] cluster | cytoplasm | - | ECD_03682 and ECD_02422 and ECD_02421 | -
ISC [2Fe-2S] Synthesis II | Flavin adenine dinucleotide reduced + 2 Fe2+ + 2 IscS with bound sulfur + IscU with bound [2Fe-2S] cluster -> Flavin adenine dinucleotide oxidized + 6 H+ + 2 IscS sulfur acceptor protein + IscU with two bound [2Fe-2S] clusters | cytoplasm | - | ECD_03682 and ECD_02422 and ECD_02421 | -
ISC [4Fe-4S] Reduction | Flavin adenine dinucleotide reduced + 2 H+ + IscU with two bound [2Fe-2S] clusters -> Flavin adenine dinucleotide oxidized + IscU with bound [4Fe-4S] cluster | cytoplasm | - | ECD_02421 | -
ISC [4Fe-4S] Transfer | 4 H+ + IscU with bound [4Fe-4S] cluster -> [4Fe-4S] iron-sulfur cluster + IscU scaffold protein | cytoplasm | - | ECD_02420 and ECD_02421 | -
iron-sulfur cluster damage (peroxide, spontaneous) | 2 [4Fe-4S] iron-sulfur cluster + Hydrogen peroxide + 2 H+ -> 2 [3Fe-4S] damaged iron-sulfur cluster + 2 Fe3+ + 2 H2O | cytoplasm | - | none (spontaneous) | -
iron-sulfur cluster repair | [3Fe-4S] damaged iron-sulfur cluster + Fe2+ -> [4Fe-4S] iron-sulfur cluster | cytoplasm | - | ECD_04081 | -
iron-sulfur cluster damage (nitrous oxide, spontaneous) | 2 [4Fe-4S] iron-sulfur cluster + 2 H+ + 2 Nitric oxide -> 2 [3Fe-4S] damaged iron-sulfur cluster + 2 Fe3+ + H2O + Nitrous oxide | cytoplasm | - | none (spontaneous) | -
Fe(III) reduction | Flavin adenine dinucleotide reduced + 2 Fe3+ -> Flavin adenine dinucleotide oxidized + 2 Fe2+ + 2 H+ | cytoplasm | - | ECD_03735 | -
Ferrochelatase | Fe2+ + Protoporphyrin -> 2 H+ + Protoheme | cytoplasm | 4.99.1.1 | ECD_00426 | -
SUF [2Fe-2S] Synthesis | ATP + Flavin adenine dinucleotide reduced + 2 Fe2+ + H2O + SufBCD scaffold complex + 2 SufSE with bound sulfur -> ADP + Flavin adenine dinucleotide oxidized + 7 H+ + Phosphate + SufBCD with bound [2Fe-2S] cluster + 2 SufSE sulfur acceptor complex | cytoplasm | - | ECD_03682 and ECD_01652 and ECD_01651 and ECD_01650 and ECD_01648 and ECD_01649 | -
SUF [2Fe-2S] Synthesis II | ATP + Flavin adenine dinucleotide reduced + 2 Fe2+ + H2O + SufBCD with bound [2Fe-2S] cluster + 2 SufSE with bound sulfur -> ADP + Flavin adenine dinucleotide oxidized + 7 H+ + Phosphate + SufBCD with two bound [2Fe-2S] clusters + 2 SufSE sulfur acceptor complex | cytoplasm | - | ECD_03682 and ECD_01652 and ECD_01651 and ECD_01650 and ECD_01648 and ECD_01649 | -
SUF [4Fe-4S] Reduction | Flavin adenine dinucleotide reduced + 2 H+ + SufBCD with two bound [2Fe-2S] clusters -> Flavin adenine dinucleotide oxidized + SufBCD with bound [4Fe-4S] cluster | cytoplasm | - | ECD_01652 and ECD_01651 and ECD_01650 | -
SUF Cysteine desulfuration | L-Cysteine + SufSE sulfur acceptor complex -> L-Alanine + SufSE with bound sulfur | cytoplasm | - | ECD_01648 and ECD_01649 | -
SUF [2Fe-2S] regeneration | [2Fe-1S] desulfurated iron-sulfur cluster + ATP + H2O + SufBCD scaffold complex + SufSE with bound sulfur -> ADP + 5 H+ + Phosphate + SufBCD with bound [2Fe-2S] cluster + SufSE sulfur acceptor complex | cytoplasm | - | ECD_01652 and ECD_01651 and ECD_01650 and ECD_01648 and ECD_01649 | -
sirohydrochlorin ferrochelatase | Fe2+ + sirohydrochlorin -> 3 H+ + Siroheme | cytoplasm | 4.99.1.4 | ECD_03219 | -
Lipoate synthase | [4Fe-4S] iron-sulfur cluster + 2 S-Adenosyl-L-methionine + H+ + Nicotinamide adenine dinucleotide + octanoate (protein bound) -> [2Fe-2S] iron-sulfur cluster + 2 5'-Deoxyadenosine + 2 Fe2+ + lipoate (protein bound) + 2 L-Methionine + Nicotinamide adenine dinucleotide - reduced | cytoplasm | - | ECD_00597 | -
5'-deoxyadenosine nuclosidase | 5'-Deoxyadenosine + H2O -> 5'-deoxyribose + Adenine | cytoplasm | - | ECD_00158 | -
ISC [2Fe-2S] Transfer | 4 H+ + IscU with bound [2Fe-2S] cluster -> [2Fe-2S] iron-sulfur cluster + IscU scaffold protein | cytoplasm | - | ECD_02420 and ECD_02421 | -
MoaD sulfuration (nadh, assumed) | IscS with bound sulfur + MoaD Protein with bound AMP + Nicotinamide adenine dinucleotide - reduced -> AMP + IscS sulfur acceptor protein + MoaD Protein with thiocarboxylate + Nicotinamide adenine dinucleotide | cytoplasm | - | ECD_02422 and ECD_00751 | -
molybdopterin synthase | cyclic pyranopterin monophosphate + Cu2+ + 2 MoaD Protein with thiocarboxylate -> 5 H+ + 2 MoaD Protein with carboxylate + molybdopterin | cytoplasm | - | ECD_00751 and ECD_00752 | -
molybdopterin synthase sulfurylase | ATP + H+ + MoaD Protein with carboxylate -> MoaD Protein with bound AMP + Diphosphate | cytoplasm | - | ECD_00793 | -
molybdopterin adenylyltransferase | ATP + H+ + molybdopterin -> adenylated molybdopterin + Diphosphate | cytoplasm | 2.7.7.75 | ECD_00009 | -
bis-molybdenum cofactor synthase | molybdenum cofactor + adenylated molybdopterin -> AMP + bis-molybdenum cofactor + Cu2+ | cytoplasm | - | ECD_00794 | -
bis-molybdopterin guanine dinucleotide synthase (single GDP) | bis-molybdenum cofactor + GTP + H+ -> bis-molybdopterin mono-guanine dinucleotide + Diphosphate | cytoplasm | - | ECD_03743 or (ECD_03743 and ECD_03742) | -
bis-molybdopterin guanine dinucleotide synthase | bis-molybdopterin mono-guanine dinucleotide + GTP + H+ -> bis-molybdopterin guanine dinucleotide + Diphosphate | cytoplasm | - | ECD_03743 or (ECD_03743 and ECD_03742) | -
tungsten bispterin cofactor synthase | adenylated molybdopterin + tungsten binding cofactor -> AMP + tungsten bispterin cofactor + Cu2+ | cytoplasm | - | ECD_00794 | -
tungsten bispterin guanine dinucleotide synthase (single GDP) | tungsten bispterin cofactor + GTP + H+ -> tungsten bispterin cofactor mono-guanine dinucleotide + Diphosphate | cytoplasm | - | ECD_03743 or (ECD_03743 and ECD_03742) | -
tungsten bispterin guanine dinucleotide synthase | tungsten bispterin cofactor mono-guanine dinucleotide + GTP + H+ -> tungsten bispterin cofactor guanine dinucleotide + Diphosphate | cytoplasm | - | ECD_03743 or (ECD_03743 and ECD_03742) | -
molybdenum cofactor synthase | 2 H+ + Molybdate + adenylated molybdopterin -> AMP + Cu2+ + H2O + molybdenum cofactor | cytoplasm | - | ECD_00794 | -
molybdopterin cytidine dinucleotide synthase | CTP + H+ + molybdenum cofactor -> molybdopterin cytosine dinucleotide + Diphosphate | cytoplasm | - | ECD_02710 | -
molybdopterin guanine dinucleotide synthase | GTP + H+ + molybdenum cofactor -> molybdopterin guanine dinucleotide + Diphosphate | cytoplasm | - | ECD_03743 or (ECD_03743 and ECD_03742) | -
tungsten pterin cofactor synthase | 2 H+ + adenylated molybdopterin + tungstate -> AMP + Cu2+ + H2O + tungsten binding cofactor | cytoplasm | - | ECD_00794 | -
thiazole phosphate synthesis | ATP + dehydroglycine + 1-deoxy-D-xylulose 5-phosphate + H+ + IscS with bound sulfur + Nicotinamide adenine dinucleotide phosphate - reduced -> 4-Methyl-5-(2-phosphoethyl)-thiazole + AMP + CO2 + 2 H2O + IscS sulfur acceptor protein + Nicotinamide adenine dinucleotide phosphate + Diphosphate | cytoplasm | - | ECD_02422 and ECD_03869 and ECD_03866 and ECD_00371 and ECD_03868 | -
gamma-glutamylcysteine synthetase | ATP + L-Cysteine + L-Glutamate -> ADP + gamma-L-Glutamyl-L-cysteine + H+ + Phosphate | cytoplasm | 6.3.2.2 | ECD_02543 | -
glutathione synthetase | ATP + gamma-L-Glutamyl-L-cysteine + Glycine -> ADP + Reduced glutathione + H+ + Phosphate | cytoplasm | 6.3.2.3 | ECD_02777 | -
formaldehyde glutathione ligase (spontaneous) | Formaldehyde + Reduced glutathione <-> hydroxymethylglutathione | cytoplasm | 4.4.1.22 | none (spontaneous) | -
formaldehyde dehydrogenase | hydroxymethylglutathione + Nicotinamide adenine dinucleotide <-> S-Formylglutathione + H+ + Nicotinamide adenine dinucleotide - reduced | cytoplasm | 1.1.1, 1.1.1.284 | ECD_00310 | -
S-Formylglutathione hydralase | S-Formylglutathione + H2O -> Formate + Reduced glutathione + H+ | cytoplasm | 3.1.2.12 | ECD_02083 or ECD_00309 | -
glutathione oxidoreductase | Oxidized glutathione + H+ + Nicotinamide adenine dinucleotide phosphate - reduced <-> 2 Reduced glutathione + Nicotinamide adenine dinucleotide phosphate | cytoplasm | 1.8.1.7 | ECD_03349 | -
Glutamyl-tRNA synthetase | ATP + L-Glutamate + tRNA (Glu) -> AMP + L-Glutamyl-tRNA(Glu) + Diphosphate | cytoplasm | 6.1.1, 6.1.1.17, 6.1.1.24 | ECD_02306 | -
glutamyl-tRNA reductase | L-Glutamyl-tRNA(Glu) + H+ + Nicotinamide adenine dinucleotide phosphate - reduced -> L-Glutamate 1-semialdehyde + Nicotinamide adenine dinucleotide phosphate + tRNA (Glu) | cytoplasm | 1.2.1.70 | ECD_01185 | -
glutamate-1-semialdehyde aminotransferase | L-Glutamate 1-semialdehyde <-> 5-Amino-4-oxopentanoate | cytoplasm | 5.4.3.8 | ECD_00153 | -
porphobilinogen synthase | 2 5-Amino-4-oxopentanoate -> 2 H2O + H+ + Porphobilinogen | cytoplasm | 4.2.1.24 | ECD_00319 | -
hydroxymethylbilane synthase | H2O + 4 Porphobilinogen -> Hydroxymethylbilane + 4 Ammonium | cytoplasm | 2.5.1.61, 4.3.1.8 | ECD_03680 | -
uroporphyrinogen-III synthase | Hydroxymethylbilane -> H2O + Uroporphyrinogen III | cytoplasm | 4.2.1.75 | ECD_03679 | -
uroporphyrinogen methyltransferase | 2 S-Adenosyl-L-methionine + Uroporphyrinogen III -> 2 S-Adenosyl-L-homocysteine + dihydrosirohydrochlorin + H+ | cytoplasm | 2.1.1.107 | ECD_03678 or ECD_03219 | -
Sirohydrochlorin cobaltochelatase | Co2+ + dihydrosirohydrochlorin -> Cobalt-precorrin-2 + 2 H+ | cytoplasm | 4.99.1.3 | ECBD_0380 | -
sirohydrochlorin dehydrogenase (NAD) | dihydrosirohydrochlorin + Nicotinamide adenine dinucleotide -> H+ + Nicotinamide adenine dinucleotide - reduced + sirohydrochlorin | cytoplasm | 1.3.1.76 | ECD_03219 | -
uroporphyrinogen decarboxylase (uroporphyrinogen III) | 4 H+ + Uroporphyrinogen III -> 4 CO2 + Coproporphyrinogen III | cytoplasm | 4.1.1.37 | ECD_03874 | -
coproporphyrinogen oxidase (O2 required) | Coproporphyrinogen III + 2 H+ + O2 -> 2 CO2 + 2 H2O + Protoporphyrinogen IX | cytoplasm | 1.3.3.3 | ECD_02336 | -
protoporphyrinogen oxidase (aerobic) | 1.5 O2 + Protoporphyrinogen IX -> 3 H2O + Protoporphyrin | cytoplasm | 1.3.3.4 | ECD_03741 | -

Subsystem: Cofactor and Prosthetic Group Biosynthesis